Lysine degradation in an organism or community that the file does not name
Subsystem of Unconfirmed_Organism:_Genus_species_SEED_model (diCenzo-GC/M14_genome_analyses), a genome-scale metabolic model of an organism or community that the file does not name. It holds 13 reactions and 20 genes.
The model file names no subsystems; reactions are grouped by the subsystem or pathway that their identifiers have in BiGG, VMH, KEGG or MetaCyc, so a group may be only a fragment of its pathway.

1. N6 L 1 3 Dicarboxypropyl L lysine NADP plus oxidoreductase L lysine forming (rxn00511_c0), EC 1.5.1.8
   H2O + NADP + Saccharopine <-> NADPH + 2-Oxoglutarate + L-Lysine + H+  (cytosol_0)
   Genes: CDS_1457

2. L lysine carboxy lyase cadaverine forming (rxn00322_c0), EC 4.1.1.18
   L-Lysine + H+ -> CO2 + Cadaverine  (cytosol_0)
   Genes: CDS_5505

3. L-Lysine 2,3-aminomutase (rxn00321_c0), EC 5.4.3.2
   L-Lysine <-> L-beta-Lysine  (cytosol_0)
   Genes: BLJAPNOD_00382

4. L-Lysine:oxygen 2-oxidoreductase (decarboxylating) (rxn00312_c0), EC 1.13.12.2
   O2 + L-Lysine -> H2O + CO2 + 5-Aminopentanamide  (cytosol_0)
   Genes: CDS_320

5. 5-Aminopentanamide amidohydrolase (rxn01630_c0), EC 3.5.1.30
   H2O + 5-Aminopentanamide -> NH3 + 5-Aminopentanoate  (cytosol_0)
   Genes: BLJAPNOD_01625 or BLJAPNOD_01625

6. lysine racemase (rxn00320_c0), EC 5.1.1.5, 5.1.1.9
   L-Lysine <-> D-Lysine  (cytosol_0)
   Genes: BLJAPNOD_06799 or BLJAPNOD_00087

7. N2 D 1 carboxylethyl L lysine NADP plus oxidoreductase L lysine forming (rxn00314_c0), EC 1.5.1.16
   H2O + NADP + Lysopine <-> NADPH + Pyruvate + L-Lysine + H+  (cytosol_0)
   Genes: BLJAPNOD_00346 or BLJAPNOD_01887 or CDS_1452 or CDS_340 or CDS_4864 or CDS_2072 or BLJAPNOD_01482 or CDS_1855 or BLJAPNOD_04941

8. 6-Amino-2-oxohexanoate cyclation (rxn02916_c0)
   2-Oxo-6-aminocaproate -> H2O + H+ + delta1-Piperideine-2-carboxylate  (cytosol_0)
   Genes: unknown gene

9. Butanoyl-CoA:(acceptor) 2,3-oxidoreductase (rxn00868_c0), EC 1.3.1.44, 1.3.8.1
   NADH + H+ + Crotonyl-CoA -> NAD + Butyryl-CoA  (cytosol_0)
   Genes: BLJAPNOD_02003 or BLJAPNOD_06797

10. rxn06515 (rxn06515_c0), EC 2.1.1.43, 2.1.1.59, 2.1.1.60
   S-Adenosyl-L-methionine + Protein lysine <-> S-Adenosyl-homocysteine + H+ + Protein N6-methyl-L-lysine  (cytosol_0)
   Genes: BLJAPNOD_01440

11. S-Adenosyl-L-methionine:cytochrome-c-L-lysine N6-methyltransferase (rxn06805_c0), EC 2.1.1.43, 2.1.1.59, 2.1.1.60
   S-Adenosyl-L-methionine + Protein N6,N6-dimethyl-L-lysine <-> S-Adenosyl-homocysteine + Protein N6,N6,N6-trimethyl-L-lysine  (cytosol_0)
   Genes: BLJAPNOD_01440

12. S-Adenosyl-L-methionine:cytochrome-c-L-lysine N6-methyltransferase (rxn06804_c0), EC 2.1.1.43, 2.1.1.59, 2.1.1.60
   S-Adenosyl-L-methionine + Protein N6-methyl-L-lysine <-> S-Adenosyl-homocysteine + H+ + Protein N6,N6-dimethyl-L-lysine  (cytosol_0)
   Genes: BLJAPNOD_01440

13. N6-(L-1,3-Dicarboxypropyl)-L-lysine:NAD+ oxidoreductase (rxn01662_c0), EC 1.5.1.9
   H2O + NAD + Saccharopine <-> NADH + L-Glutamate + H+ + 2-Aminoadipate 6-semialdehyde  (cytosol_0)
   Genes: BLJAPNOD_06146

Genes: CDS_5505, CDS_1457, BLJAPNOD_00382, BLJAPNOD_02003, BLJAPNOD_06797, CDS_320, BLJAPNOD_01440, BLJAPNOD_01625, BLJAPNOD_06799, BLJAPNOD_00087, BLJAPNOD_00346, BLJAPNOD_01887, CDS_1452, CDS_340, CDS_4864, CDS_2072, BLJAPNOD_01482, CDS_1855, BLJAPNOD_04941, BLJAPNOD_06146